One subsystem of reduced_model_S19 (LewisLabUCSD/iCHO3K), a genome-scale metabolic model of an organism or community that the file does not name: 8 reactions and 15 genes.

1. UTP-glucose-1-phosphate uridylyltransferase
   H+ + Uridine 5'-triphosphate + d-glucose 1-phosphate ⇌ diphosphate + udpglucose  (cytosol)
   Genes: Ugp2

2. GapFill-R01100
   h2o + lactose ⇌ d-glucose + d-galactose  (cytosol)
   Genes: Lct

3. galactokinase
   atp c10h12n5o13p3 + d-galactose → H+ + adp c10h12n5o10p2 + alpha-d-galactose 1-phosphate  (cytosol)
   Genes: Galk1 or Galk2

4. BiGGRxn35, EC 2.7.7.10, 2.7.7.64
   H+ + Uridine 5'-triphosphate + alpha-d-galactose 1-phosphate ⇌ diphosphate + udpgalactose  (cytosol)
   Genes: Galt

5. D-Galactose:NADP+ 1-oxidoreductase, EC 1.1.1.21
   H+ + NADPH + d-galactose ⇌ NADP+ + galactitol  (cytosol)
   Genes: Akr1b1 or Akr1b8 or Akr1a1

6. b-galactosidase, extracellular, EC 3.2.1.108, 3.2.1.23
   h2o + lactose c12h22o11 → d-galactose + d-glucose  (extracellular space)
   Genes: Lct or Glb1

7. b-galactosidase,lysosomal, EC 3.2.1.108, 3.2.1.23
   h2o + lactose → d-galactose + d-glucose  (lysosome)
   Genes: (Ctsa and Glb1 and Galns and Neu1) or (Ctsa and Glb1)

8. UDPgalactose:D-glucose 4-beta-D-galactosyltransferase, Golgi apparatus, EC 2.4.1.22
   udpgalactose + d-glucose → H+ + udp c9h11n2o12p2 + lactose c12h22o11  (Golgi apparatus)
   Genes: (B4galt1 and Lalba) or (B4galt2 and Lalba)

Genes: Galk1, Galk2, Akr1b1, Akr1b8, Akr1a1, Galt, Ugp2, Lct, Glb1, Ctsa, Galns, Neu1, B4galt1, Lalba, B4galt2

Subsystem: GALACTOSE METABOLISM